mbry_add_from_modelseed_4.xml_gapfill_model (xinlia/BuildGEM): Toluene degradation
Organism: an organism or community that the file does not name
5 reactions.
The model file names no subsystems; reactions are grouped by the subsystem or pathway that their identifiers have in BiGG, VMH, KEGG or MetaCyc, so a group may be only a fragment of its pathway.

1. dienelactone hydrolase, EC 3.1.1.45
   3-Chloro-2-methyldienelactone + H2O => 3-Chloro-2-methylmaleylacetate + H+  (cytosol)

2. dienelactone hydrolase, EC 3.1.1.45
   2-Chloro-5-methyl-cis-dienelactone + H2O => 2-Chloro-5-methylmaleylacetate + H+  (cytosol)

3. toluene, ferredoxin:oxygen oxidoreductase, EC 1.14.15.-, 1.14.13.-
   Phenylcarbinol + Oxidizedferredoxin + H2O => Reducedferredoxin + O2 + 2 H+ + Toluol  (cytosol)

4. Toluene,NADPH:oxogen oxidoreductase (3-hydroxylating), EC 1.14.13.-
   Toluol + NADPH + O2 + H+ => m-Cresol + H2O + NADP  (cytosol)

5. rxn03937
   Toluol => p-Cresol  (cytosol)